One subsystem of Clostridium_butyricum_strain_KNU-L09_SEED_model (Waschina/gapseqEval), a genome-scale metabolic model of Clostridium butyricum: 13 reactions and 22 genes.
The model file names no subsystems; reactions are grouped by the subsystem or pathway that their identifiers have in BiGG, VMH, KEGG or MetaCyc, so a group may be only a fragment of its pathway.

- UDP-glucose ⇌ UDP-galactose in the cytosol_0. UDPglucose 4-epimerase (EC 5.1.3.2), encoded by fig|1492.48.peg.3290 or fig|1492.48.peg.2978 or fig|1492.48.peg.792.
- UTP + D-Galactose 1-phosphate ⇌ PPi + UDP-galactose in the cytosol_0. UTP alpha D galactose 1 phosphate uridylyltransferase (EC 2.7.7.10), encoded by fig|1492.48.peg.2979 or fig|1492.48.peg.1100.
- H2O + Stachyose → Galactose + Melitose in the cytosol_0. a-galactosidase (stachyose) (EC 3.2.1.22), encoded by fig|1492.48.peg.2974 or fig|1492.48.peg.3100.
- H2O + Melibiose ⇌ D-Glucose + Galactose in the cytosol_0. melibiose galactohydrolase (EC 3.2.1.22), encoded by fig|1492.48.peg.2974 or fig|1492.48.peg.3100.
- ATP + Galactose ⇌ ADP + H+ + D-Galactose 1-phosphate in the cytosol_0. ATP:D-galactose 1-phosphotransferase (EC 2.7.1.6), encoded by fig|1492.48.peg.2977.
- H2O + Melitose → Sucrose + Galactose in the cytosol_0. Raffinose galactohydrolase (EC 3.2.1.22), encoded by fig|1492.48.peg.3100 or fig|1492.48.peg.2974.
- H2O + Sucrose → D-Glucose + D-Fructose in the cytosol_0. sucrose glucohydrolase (EC 3.2.1.10, 3.2.1.20, 3.2.1.48), encoded by fig|1492.48.peg.2204.
- H2O + Lactose-6-phosphate → beta-D-Glucose + 6-Phospho-D-galactose in the cytosol_0. Lactose 6-phosphate 6-phosphogalactohydrolase (EC 3.2.1.85), encoded by fig|1492.48.peg.3445 or fig|1492.48.peg.3446.
- 6-Phospho-D-galactose ⇌ D-Tagatose 6-phosphate in the cytosol_0. D-Galactose 6-phosphate ketol-isomerase (EC 5.3.1.26), encoded by fig|1492.48.peg.544 or fig|1492.48.peg.545 or fig|1492.48.peg.2999.
- ATP + D-Tagatose 6-phosphate ⇌ ADP + H+ + D-Tagatose 1,6-biphosphate in the cytosol_0. ATP:D-tagatose-6-phosphate 1-phosphotransferase (EC 2.7.1.11, 2.7.1.144, 2.7.1.56), encoded by (fig|1492.48.peg.547 and fig|1492.48.peg.2276) or (fig|1492.48.peg.16 or fig|1492.48.peg.1282 or fig|1492.48.peg.3426) or fig|1492.48.peg.2977.
- D-Tagatose 1,6-biphosphate ⇌ Glycerone-phosphate + Glyceraldehyde3-phosphate in the cytosol_0. D tagatose 1 6 bisphosphate D glyceraldehyde 3 phosphate lyase glycerone phosphate forming (EC 4.1.2.40), encoded by fig|1492.48.peg.546 or fig|1492.48.peg.649.
- 2-Dehydro-3-deoxy-D-galactonate 6-phosphate ⇌ Pyruvate + Glyceraldehyde3-phosphate in the cytosol_0. 2 dehydro 3 deoxy D galactonate 6 phosphate D glyceraldehyde 3 phosphate lyase pyruvate forming (EC 4.1.2.21, 4.1.2.55), encoded by fig|1492.48.peg.3368.
- H2O + Manninotriose → Galactose + Melibiose in the cytosol_0. rxn03838 (EC 3.2.1.22), encoded by fig|1492.48.peg.3100 or fig|1492.48.peg.2974.

Genes: fig|1492.48.peg.547, fig|1492.48.peg.2276, fig|1492.48.peg.16, fig|1492.48.peg.1282, fig|1492.48.peg.3426, fig|1492.48.peg.2977, fig|1492.48.peg.3290, fig|1492.48.peg.2978, fig|1492.48.peg.792, fig|1492.48.peg.546, fig|1492.48.peg.649, fig|1492.48.peg.2204, fig|1492.48.peg.544, fig|1492.48.peg.545, fig|1492.48.peg.2999, fig|1492.48.peg.2974, fig|1492.48.peg.3100, fig|1492.48.peg.2979, fig|1492.48.peg.1100, fig|1492.48.peg.3445, fig|1492.48.peg.3446, fig|1492.48.peg.3368

Subsystem: Galactose metabolism